Pathway: Metabolic pathways - Cyanidioschyzon merolae (part 2 of 8)
KEGG pathway cme01100
Organism: Cyanidioschyzon merolae (Eukaryotes > Plants > Red algae > Bangiophyceae)
The steps and any description are KEGG's general ones. This genome's genes are matched to them by orthology.

[Ornithine biosynthesis, glutamate => ornithine (module M00028, complete in this genome)]
Step 3: N-Acetyl-L-glutamate 5-phosphate <=> N-Acetyl-L-glutamate 5-semialdehyde. N-Acetyl-L-glutamate 5-semialdehyde + Orthophosphate + NADP+ <=> N-Acetyl-L-glutamate 5-phosphate + NADPH + H+ (R03443, EC 1.2.1.38). Catalysed by N-acetyl-gamma-glutamyl-phosphate reductase: CYME_CMN048C.
Step 4: N-Acetyl-L-glutamate 5-semialdehyde <=> N-Acetylornithine. N-Acetylornithine + 2-Oxoglutarate <=> N-Acetyl-L-glutamate 5-semialdehyde + L-Glutamate (R02283, EC 2.6.1.11). Catalysed by acetylornithine aminotransferase: CYME_CMQ064C.
Step 5: N-Acetylornithine <=> L-Ornithine. N-Acetylornithine + H2O <=> Acetate + L-Ornithine (R00669, EC 3.5.1.14). Catalysed by aminoacylase: CYME_CMA011C. Alternatively: N-Acetylornithine + L-Glutamate <=> L-Ornithine + N-Acetyl-L-glutamate (R02282, EC 2.3.1.35). Catalysed by glutamate N-acetyltransferase / amino-acid N-acetyltransferase: CYME_CMS424C.

[Pyrimidine deoxyribonucleotide biosynthesis, UDP => dTTP (module M00938, complete in this genome)]
Step 1: UDP <=> dUDP. Reaction R02018 (CYME_CMM323C, CYME_CMK035C, CYME_CML050C), as in step 7 of module M00053.
Step 2: dUDP <=> dUTP. Reaction R02331 (CYME_CMK060C, CYME_CML110C), as in step 8 of module M00053.
Step 3: dUTP <=> dUMP. dUTP + H2O <=> dUMP + Diphosphate (R02100, EC 3.6.1.23). Catalysed by dUTP diphosphatase: CYME_CMO126C.
Step 4: dUMP <=> dTMP. dUMP + 5,10-Methylenetetrahydrofolate <=> Dihydrofolate + dTMP (R02101, EC 2.1.1.45). Catalysed by dihydrofolate reductase / thymidylate synthase: CYME_CMS462C.
Step 5: dTMP <=> dTDP. ATP + dTMP <=> ADP + dTDP (R02094, EC 2.7.4.9). Catalysed by dTMP kinase: CYME_CML322C.
Step 6: dTDP <=> dTTP. ATP + dTDP <=> ADP + dTTP (R02093, EC 2.7.4.6). Catalysed by nucleoside-diphosphate kinase: CYME_CMK060C, CYME_CML110C.

[Guanine ribonucleotide biosynthesis, IMP => GDP,GTP (module M00050, complete in this genome)]
Step 1: IMP <=> Xanthosine 5'-phosphate. IMP + NAD+ + H2O <=> Xanthosine 5'-phosphate + NADH + H+ (R01130, EC 1.1.1.205). Catalysed by IMP dehydrogenase: CYME_CML243C.
Step 2: Xanthosine 5'-phosphate <=> GMP. ATP + Xanthosine 5'-phosphate + Ammonia <=> AMP + Diphosphate + GMP (R01230, EC 6.3.5.2). Catalysed by GMP synthase (glutamine-hydrolysing): CYME_CML167C. Alternatively: ATP + Xanthosine 5'-phosphate + L-Glutamine + H2O <=> AMP + Diphosphate + GMP + L-Glutamate (R01231, EC 6.3.5.2). Catalysed by GMP synthase (glutamine-hydrolysing): CYME_CML167C.
Step 3: GMP <=> GDP. ATP + GMP <=> ADP + GDP (R00332, EC 2.7.4.8). Catalysed by guanylate kinase: CYME_CMD076C, CYME_CMI041C.
Step 4: GDP <=> GTP. ATP + GDP <=> ADP + GTP (R00330, EC 2.7.4.6). Catalysed by nucleoside-diphosphate kinase: CYME_CMK060C, CYME_CML110C.

[Pyrimidine ribonucleotide biosynthesis, UMP => UDP/UTP,CDP/CTP (module M00052, complete in this genome)]
Step 1: UMP <=> UDP. ATP + UMP <=> ADP + UDP (R00158, EC 2.7.4.14). Catalysed by UMP-CMP kinase: CYME_CMI204C, CYME_CMJ199C, CYME_CMT083C.
Step 2: UDP <=> UTP. ATP + UDP <=> ADP + UTP (R00156, EC 2.7.4.6). Catalysed by nucleoside-diphosphate kinase: CYME_CMK060C, CYME_CML110C.
Step 3: UTP <=> CTP. ATP + UTP + Ammonia <=> ADP + Orthophosphate + CTP (R00571, EC 6.3.4.2). Catalysed by CTP synthase: CYME_CMP216C. Alternatively: ATP + UTP + L-Glutamine + H2O <=> ADP + Orthophosphate + CTP + L-Glutamate (R00573, EC 6.3.4.2). Catalysed by CTP synthase: CYME_CMP216C.
Step 4: CTP <=> CDP. ATP + CDP <=> ADP + CTP (R00570, EC 2.7.4.6). Catalysed by nucleoside-diphosphate kinase: CYME_CMK060C, CYME_CML110C.

[Tyrosine degradation, tyrosine => homogentisate (module M00044, complete in this genome)]
Step 1: L-Tyrosine <=> 3-(4-Hydroxyphenyl)pyruvate. L-Tyrosine + 2-Oxoglutarate <=> 3-(4-Hydroxyphenyl)pyruvate + L-Glutamate (R00734, EC 2.6.1.1, 2.6.1.5, 2.6.1.9). Catalysed by tyrosine aminotransferase: CYME_CMC034C, CYME_CMT533C; histidinol-phosphate aminotransferase: CYME_CMT439C; aspartate aminotransferase, cytoplasmic: CYME_CMC148C.
Step 2: 3-(4-Hydroxyphenyl)pyruvate <=> Homogentisate. 3-(4-Hydroxyphenyl)pyruvate + Oxygen <=> Homogentisate + CO2 (R02521, EC 1.13.11.27). Catalysed by 4-hydroxyphenylpyruvate dioxygenase: CYME_CMI063C.
Step 3: Homogentisate <=> 4-Maleylacetoacetate. Homogentisate + Oxygen <=> 4-Maleylacetoacetate (R02519, EC 1.13.11.5). Catalysed by homogentisate 1,2-dioxygenase: CYME_CMI106C.
Step 4: 4-Maleylacetoacetate <=> 4-Fumarylacetoacetate (R03181, EC 5.2.1.2). Catalysed by maleylacetoacetate isomerase: CYME_CMF123C.
Step 5: 4-Fumarylacetoacetate <=> Acetoacetate + Fumarate. Acetoacetate + Fumarate <=> 4-Fumarylacetoacetate + H2O (R01364, EC 3.7.1.2). Catalysed by fumarylacetoacetase: CYME_CMQ154C.

[Pentose phosphate pathway, oxidative phase, glucose-6P => ribulose-5P (module M00006, complete in this genome)]
Step 1: beta-D-Glucose 6-phosphate <=> D-Glucono-1,5-lactone 6-phosphate. beta-D-Glucose 6-phosphate + NADP+ <=> D-Glucono-1,5-lactone 6-phosphate + NADPH + H+ (R02736, EC 1.1.1.363, 1.1.1.49). Catalysed by glucose-6-phosphate 1-dehydrogenase: CYME_CMI224C, CYME_CMR014C. Alternatively: beta-D-Glucose 6-phosphate + NAD+ <=> D-Glucono-1,5-lactone 6-phosphate + NADH + H+ (R10907, EC 1.1.1.363). Catalysed by glucose-6-phosphate 1-dehydrogenase: CYME_CMI224C, CYME_CMR014C.
Step 2: D-Glucono-1,5-lactone 6-phosphate <=> 6-Phospho-D-gluconate. D-Glucono-1,5-lactone 6-phosphate + H2O <=> 6-Phospho-D-gluconate (R02035, EC 3.1.1.31). Catalysed by 6-phosphogluconolactonase: CYME_CMC120C.
Step 3: 6-Phospho-D-gluconate <=> D-Ribulose 5-phosphate. 6-Phospho-D-gluconate + NADP+ <=> D-Ribulose 5-phosphate + CO2 + NADPH + H+ (R01528, EC 1.1.1.44). Catalysed by 6-phosphogluconate dehydrogenase: CYME_CML036C, CYME_CML037C, CYME_CML059C, CYME_CMM231C, CYME_CMS195C. Alternatively: 6-Phospho-D-gluconate + NAD+ <=> D-Ribulose 5-phosphate + CO2 + NADH + H+ (R10221, EC 1.1.1.343). Catalysed by 6-phosphogluconate dehydrogenase: CYME_CML036C, CYME_CML037C, CYME_CML059C, CYME_CMM231C, CYME_CMS195C.

[Coenzyme A biosynthesis, pantothenate => CoA (module M00120, complete in this genome)]
Step 1: Pantothenate <=> D-4'-Phosphopantothenate. ATP + Pantothenate <=> ADP + D-4'-Phosphopantothenate (R03018, EC 2.7.1.33). Catalysed by type II pantothenate kinase: CYME_CMQ103C.
Step 2: D-4'-Phosphopantothenate <=> (R)-4'-Phosphopantothenoyl-L-cysteine. ATP + D-4'-Phosphopantothenate + L-Cysteine <=> AMP + Diphosphate + (R)-4'-Phosphopantothenoyl-L-cysteine (R04230, EC 6.3.2.51). Catalysed by phosphopantothenate---cysteine ligase (ATP): CYME_CMQ096C.
Step 3: (R)-4'-Phosphopantothenoyl-L-cysteine <=> Pantetheine 4'-phosphate. (R)-4'-Phosphopantothenoyl-L-cysteine <=> Pantetheine 4'-phosphate + CO2 (R03269, EC 4.1.1.36). Catalysed by phosphopantothenoylcysteine decarboxylase: CYME_CMO071C.
Step 4: Pantetheine 4'-phosphate <=> Dephospho-CoA. ATP + Pantetheine 4'-phosphate <=> Diphosphate + Dephospho-CoA (R03035, EC 2.7.7.3). Catalysed by pantetheine-phosphate adenylyltransferase: CYME_CMT176C.
Step 5: Dephospho-CoA <=> CoA. ATP + Dephospho-CoA <=> ADP + CoA (R00130, EC 2.7.1.24). Catalysed by dephospho-CoA kinase: CYME_CMG195C.

[Biotin biosynthesis, pimeloyl-ACP/CoA => biotin (module M00123, complete in this genome)]
Step 1: Pimeloyl-[acyl-carrier protein] <=> 8-Amino-7-oxononanoate. Pimeloyl-[acyl-carrier protein] + L-Alanine <=> 8-Amino-7-oxononanoate + Acyl-carrier protein + CO2 (R10124, EC 2.3.1.47). Catalysed by 8-amino-7-oxononanoate synthase: CYME_CML225C.
Step 2: New starting compound: Pimeloyl-CoA <=> 8-Amino-7-oxononanoate. Pimeloyl-CoA + L-Alanine <=> 8-Amino-7-oxononanoate + CoA + CO2 (R03210, EC 2.3.1.47). Catalysed by 8-amino-7-oxononanoate synthase: CYME_CML225C.
Step 3: 8-Amino-7-oxononanoate <=> 7,8-Diaminononanoate. S-Adenosyl-L-methionine + 8-Amino-7-oxononanoate <=> S-Adenosyl-4-methylthio-2-oxobutanoate + 7,8-Diaminononanoate (R03231, EC 2.6.1.62). Catalysed by bifunctional dethiobiotin synthetase / spermidine---8-amino-7-oxononanoate transaminase: CYME_CMG023C.
Step 4: 7,8-Diaminononanoate <=> Dethiobiotin. ATP + 7,8-Diaminononanoate + CO2 <=> ADP + Orthophosphate + Dethiobiotin (R03182, EC 6.3.3.3). Catalysed by bifunctional dethiobiotin synthetase / spermidine---8-amino-7-oxononanoate transaminase: CYME_CMG023C.
Step 5: Dethiobiotin <=> Biotin. Dethiobiotin + Sulfur donor + 2 S-Adenosyl-L-methionine + 2 e- + 2 H+ <=> Biotin + 2 L-Methionine + 2 5'-Deoxyadenosine (R01078, EC 2.8.1.6). Catalysed by biotin synthase: CYME_CML210C.

[GABA (gamma-Aminobutyrate) shunt (module M00027, complete in this genome)]
Step 1: L-Glutamate <=> 4-Aminobutanoate. L-Glutamate <=> 4-Aminobutanoate + CO2 (R00261, EC 4.1.1.15). Catalysed by glutamate decarboxylase: CYME_CMF072C.
Step 2: 4-Aminobutanoate <=> Succinate semialdehyde. 4-Aminobutanoate + 2-Oxoglutarate <=> Succinate semialdehyde + L-Glutamate (R01648, EC 2.6.1.19). Catalysed by 4-aminobutyrate aminotransferase / (S)-3-amino-2-methylpropionate transaminase: CYME_CMR117C.
Step 3: Succinate semialdehyde <=> Succinate. Succinate semialdehyde + NAD+ + H2O <=> Succinate + NADH + H+ (R00713, EC 1.2.1.16). Catalysed by succinate-semialdehyde dehydrogenase / glutarate-semialdehyde dehydrogenase: CYME_CMR066C. Alternatively: Succinate semialdehyde + NADP+ + H2O <=> Succinate + NADPH + H+ (R00714, EC 1.2.1.16, 1.2.1.79). Catalysed by succinate-semialdehyde dehydrogenase / glutarate-semialdehyde dehydrogenase: CYME_CMR066C.

[Methionine degradation (module M00035, complete in this genome)]
Step 1: L-Methionine <=> S-Adenosyl-L-methionine. Orthophosphate + Diphosphate + S-Adenosyl-L-methionine <=> ATP + L-Methionine + H2O (R00177, EC 2.5.1.6). Catalysed by S-adenosylmethionine synthetase: CYME_CMN227C.
Step 2: S-Adenosyl-L-methionine <=> S-Adenosyl-L-homocysteine. S-Adenosyl-L-methionine + DNA cytosine <=> S-Adenosyl-L-homocysteine + 5-Methylcytosine in DNA (R04858, EC 2.1.1.37). Catalysed by DNA (cytosine-5)-methyltransferase 3: CYME_CMR026C.
Step 3: S-Adenosyl-L-homocysteine <=> L-Homocysteine. S-Adenosyl-L-homocysteine + H2O <=> Adenosine + L-Homocysteine (R00192, EC 3.13.2.1). Catalysed by adenosylhomocysteinase: CYME_CMB157C.
Step 4: L-Serine + L-Homocysteine <=> L-Cystathionine. L-Serine + L-Homocysteine <=> L-Cystathionine + H2O (R01290, EC 4.2.1.22). Catalysed by cystathionine beta-synthase: CYME_CMS037C.

[Adenine ribonucleotide biosynthesis, IMP => ADP,ATP (module M00049, complete in this genome)]
Step 1: IMP <=> N6-(1,2-Dicarboxyethyl)-AMP. GTP + IMP + L-Aspartate <=> GDP + Orthophosphate + N6-(1,2-Dicarboxyethyl)-AMP (R01135, EC 6.3.4.4). Catalysed by adenylosuccinate synthase: CYME_CMM162C.
Step 2: N6-(1,2-Dicarboxyethyl)-AMP <=> AMP. N6-(1,2-Dicarboxyethyl)-AMP <=> Fumarate + AMP (R01083, EC 4.3.2.2). Catalysed by adenylosuccinate lyase: CYME_CMQ211C.
Step 3: AMP <=> ADP. ATP + AMP <=> 2 ADP (R00127, EC 2.7.4.3). Catalysed by adenylate kinase: CYME_CMH232C, CYME_CMN150C, CYME_CMT571C; adenylate kinase: CYME_CMI163C.
Step 4: ADP <=> ATP. ATP + NDP <=> ADP + Nucleoside triphosphate (R00331, EC 2.7.4.6). Catalysed by nucleoside-diphosphate kinase: CYME_CMK060C, CYME_CML110C.

[Glycine cleavage system (module M00621, complete in this genome)]
Step 1: Glycine + Lipoylprotein <=> [Protein]-S8-aminomethyldihydrolipoyllysine + CO2 (R03425, EC 1.4.4.2). Catalysed by glycine cleavage system P protein (glycine dehydrogenase): CYME_CMR282C.
Step 2: [Protein]-S8-aminomethyldihydrolipoyllysine + Tetrahydrofolate <=> Dihydrolipoylprotein + 5,10-Methylenetetrahydrofolate + Ammonia (R04125, EC 2.1.2.10). Catalysed by glycine cleavage system T protein (aminomethyltransferase): CYME_CMG086C.
Step 3: Dihydrolipoylprotein <=> Lipoylprotein. Dihydrolipoylprotein + NAD+ <=> Lipoylprotein + NADH + H+ (R03815, EC 1.8.1.4). Catalysed by dihydrolipoyl dehydrogenase: CYME_CMM299C, CYME_CMQ234C.
Step 4: From the substrate of step 2: Glycine + Tetrahydrofolate <=> Ammonia + 5,10-Methylenetetrahydrofolate. Reaction R01221 (CYME_CMR282C, CYME_CMM299C, CYME_CMQ234C, CYME_CMG086C, CYME_CMF098C), as in step 10 of module M00532.

[Leucine biosynthesis, 2-oxoisovalerate => 2-oxoisocaproate (module M00432, complete in this genome)]
Step 1: 3-Methyl-2-oxobutanoic acid + Acetyl-CoA <=> alpha-Isopropylmalate. alpha-Isopropylmalate + CoA <=> Acetyl-CoA + 3-Methyl-2-oxobutanoic acid + H2O (R01213, EC 2.3.3.13). Catalysed by 2-isopropylmalate synthase: CYME_CMO208C, CYME_CMQ337C.
Step 2: alpha-Isopropylmalate => (2R,3S)-3-Isopropylmalate. alpha-Isopropylmalate <=> 2-Isopropylmaleate + H2O (R03968, EC 4.2.1.33). Catalysed by 3-isopropylmalate/(R)-2-methylmalate dehydratase large subunit: CYME_CMS078C; 3-isopropylmalate/(R)-2-methylmalate dehydratase small subunit: CYME_CMO094C. Then: (2R,3S)-3-Isopropylmalate <=> 2-Isopropylmaleate + H2O (R04001, EC 4.2.1.33). Catalysed by 3-isopropylmalate/(R)-2-methylmalate dehydratase large subunit: CYME_CMS078C; 3-isopropylmalate/(R)-2-methylmalate dehydratase small subunit: CYME_CMO094C.
Step 3: (2R,3S)-3-Isopropylmalate <=> 4-Methyl-2-oxopentanoate. (2R,3S)-3-Isopropylmalate + NAD+ <=> (2S)-2-Isopropyl-3-oxosuccinate + NADH + H+ (R04426, EC 1.1.1.85). Catalysed by 3-isopropylmalate dehydrogenase: CYME_CMM229C. Then: 4-Methyl-2-oxopentanoate + CO2 <=> (2S)-2-Isopropyl-3-oxosuccinate (R01652). Non-enzymatic.

[Triacylglycerol biosynthesis (module M00089, complete in this genome)]
Step 1: sn-Glycerol 3-phosphate <=> 1-Acyl-sn-glycerol 3-phosphate. sn-Glycerol 3-phosphate + Acyl-CoA <=> 1-Acyl-sn-glycerol 3-phosphate + CoA (R00851, EC 2.3.1.15). Catalysed by glycerol-3-phosphate O-acyltransferase: CYME_CMJ027C; glycerol-3-phosphate O-acyltransferase 3/4: CYME_CMA017C, CYME_CMK217C.
Step 2: 1-Acyl-sn-glycerol 3-phosphate <=> Phosphatidate. Phosphatidate + CoA <=> 1-Acyl-sn-glycerol 3-phosphate + Acyl-CoA (R02241, EC 2.3.1.51). Catalysed by 1-acyl-sn-glycerol-3-phosphate acyltransferase: CYME_CMF185C; lysophospholipid acyltransferase: CYME_CMI139C; TAG lipase / steryl ester hydrolase / phospholipase A2 / LPA acyltransferase: CYME_CMJ049C.
Step 3: Phosphatidate <=> 1,2-Diacyl-sn-glycerol. Phosphatidate + H2O <=> 1,2-Diacyl-sn-glycerol + Orthophosphate (R02239, EC 3.1.3.4). Catalysed by phospholipid phosphatase: CYME_CMR054C; phosphatidate phosphatase LPIN: CYME_CMN061C.
Step 4: 1,2-Diacyl-sn-glycerol <=> Triacylglycerol. Triacylglycerol + CoA <=> 1,2-Diacyl-sn-glycerol + Acyl-CoA (R02251, EC 2.3.1.20). Catalysed by diacylglycerol O-acyltransferase 1: CYME_CMQ199C; diacylglycerol/phytol O-acyltransferase: CYME_CMB069C.

[Ceramide biosynthesis (module M00094, complete in this genome)]
Step 1: Palmitoyl-CoA + L-Serine <=> 3-Dehydrosphinganine. Palmitoyl-CoA + L-Serine <=> 3-Dehydrosphinganine + CoA + CO2 (R01281, EC 2.3.1.50). Catalysed by serine palmitoyltransferase: CYME_CMJ240C, CYME_CMN014C.
Step 2: 3-Dehydrosphinganine <=> Sphinganine. Sphinganine + NADP+ <=> 3-Dehydrosphinganine + NADPH + H+ (R02978, EC 1.1.1.102). Catalysed by 3-dehydrosphinganine reductase: CYME_CMS264C.
Step 3: Sphinganine <=> Dihydroceramide. Acyl-CoA + Sphinganine <=> CoA + Dihydroceramide (R06517, EC 2.3.1.297). Catalysed by very-long-chain ceramide synthase: CYME_CMM258C.
Step 4: Dihydroceramide <=> N-Acylsphingosine. Dihydroceramide + 2 Ferrocytochrome b5 + Oxygen + 2 H+ <=> N-Acylsphingosine + 2 Ferricytochrome b5 + 2 H2O (R06519, EC 1.14.19.17). Catalysed by sphingolipid 4-desaturase/C4-monooxygenase: CYME_CMP318C.

[Lipoic acid biosynthesis, plants and bacteria, octanoyl-ACP => dihydrolipoyl-E2/H (module M00881, complete in this genome)]
Step 1: Octanoyl-[acp] <=> [Lipoyl-carrier protein E2]-N6-octanoyl-L-lysine. Octanoyl-[acp] + Lipoyl-carrier protein E2 <=> [Lipoyl-carrier protein E2]-N6-octanoyl-L-lysine + Acyl-carrier protein (R12427, EC 2.3.1.181). Catalysed by lipoyl(octanoyl) transferase: CYME_CML014C, CYME_CMR277C.
Step 2: [Lipoyl-carrier protein E2]-N6-octanoyl-L-lysine <=> Enzyme N6-(dihydrolipoyl)lysine. [Lipoyl-carrier protein E2]-N6-octanoyl-L-lysine + [Fe-S] cluster scaffold protein carrying a [4Fe-4S]2+ cluster + 2 S-Adenosyl-L-methionine + 2 Reduced [2Fe-2S] ferredoxin + 8 H+ <=> Enzyme N6-(dihydrolipoyl)lysine + [Fe-S] cluster scaffold protein + 2 Hydrogen sulfide + 4 Fe2+ + 2 L-Methionine + 2 5'-Deoxyadenosine + 2 Oxidized [2Fe-2S] ferredoxin (R12423, EC 2.8.1.8). Catalysed by lipoyl synthase: CYME_CML179C, CYME_CMQ441C.
Step 3: From the substrate of step 1: Octanoyl-[acp] <=> [Glycine cleavage system H]-N6-octanoyl-L-lysine. Octanoyl-[acp] + Glycine cleavage system H <=> [Glycine cleavage system H]-N6-octanoyl-L-lysine + Acyl-carrier protein (R12428, EC 2.3.1.181). Catalysed by lipoyl(octanoyl) transferase: CYME_CML014C, CYME_CMR277C.
Step 4: [Glycine cleavage system H]-N6-octanoyl-L-lysine <=> Dihydrolipoylprotein. [Glycine cleavage system H]-N6-octanoyl-L-lysine + [Fe-S] cluster scaffold protein carrying a [4Fe-4S]2+ cluster + 2 S-Adenosyl-L-methionine + 2 Reduced [2Fe-2S] ferredoxin + 8 H+ <=> Dihydrolipoylprotein + [Fe-S] cluster scaffold protein + 2 Hydrogen sulfide + 4 Fe2+ + 2 L-Methionine + 2 5'-Deoxyadenosine + 2 Oxidized [2Fe-2S] ferredoxin (R12424, EC 2.8.1.8). Catalysed by lipoyl synthase: CYME_CML179C, CYME_CMQ441C.

[Proline metabolism (module M00972, complete in this genome)]
Step 1: L-Ornithine <=> L-Glutamate 5-semialdehyde. L-Ornithine + 2-Oxoglutarate <=> L-Glutamate 5-semialdehyde + L-Glutamate (R00667, EC 2.6.1.13). Catalysed by ornithine--oxo-acid transaminase: CYME_CML323C.
Step 2: L-Glutamate 5-semialdehyde <=> (S)-1-Pyrroline-5-carboxylate. L-Glutamate 5-semialdehyde <=> (S)-1-Pyrroline-5-carboxylate + H2O (R03314). Non-enzymatic.
Step 3: (S)-1-Pyrroline-5-carboxylate <=> L-Proline. L-Proline + NAD+ <=> (S)-1-Pyrroline-5-carboxylate + NADH + H+ (R01248, EC 1.5.1.2). Catalysed by pyrroline-5-carboxylate reductase: CYME_CMH137C, CYME_CMI158C. Alternatively: L-Proline + NADP+ <=> (S)-1-Pyrroline-5-carboxylate + NADPH + H+ (R01251, EC 1.5.1.2). Catalysed by pyrroline-5-carboxylate reductase: CYME_CMH137C, CYME_CMI158C.
Step 4: L-Proline <=> (S)-1-Pyrroline-5-carboxylate. L-Proline + Quinone <=> (S)-1-Pyrroline-5-carboxylate + Hydroquinone (R01253, EC 1.5.5.2). Catalysed by proline dehydrogenase: CYME_CMG213C.

[C10-C20 isoprenoid biosynthesis, bacteria (module M00364, complete in this genome)]
Step 1: Dimethylallyl diphosphate + Isopentenyl diphosphate <=> Geranyl diphosphate. Dimethylallyl diphosphate + Isopentenyl diphosphate <=> Diphosphate + Geranyl diphosphate (R01658, EC 2.5.1.1). Catalysed by farnesyl diphosphate synthase: CYME_CMM269C; geranylgeranyl diphosphate synthase, type II: CYME_CMK058C.
Step 2: Geranyl diphosphate + Isopentenyl diphosphate <=> trans,trans-Farnesyl diphosphate. Geranyl diphosphate + Isopentenyl diphosphate <=> Diphosphate + trans,trans-Farnesyl diphosphate (R02003, EC 2.5.1.10). Catalysed by farnesyl diphosphate synthase: CYME_CMM269C; geranylgeranyl diphosphate synthase, type II: CYME_CMK058C.
Step 3: trans,trans-Farnesyl diphosphate + Isopentenyl diphosphate <=> Geranylgeranyl diphosphate. trans,trans-Farnesyl diphosphate + Isopentenyl diphosphate <=> Diphosphate + Geranylgeranyl diphosphate (R02061, EC 2.5.1.29). Catalysed by geranylgeranyl diphosphate synthase, type II: CYME_CMK058C.

[Proline biosynthesis, glutamate => proline (module M00015, complete in this genome)]
Step 1: L-Glutamate <=> L-Glutamyl 5-phosphate. ATP + L-Glutamate <=> ADP + L-Glutamyl 5-phosphate (R00239, EC 2.7.2.11). Catalysed by glutamate 5-kinase: CYME_CMQ021C.
Step 2: L-Glutamyl 5-phosphate <=> L-Glutamate 5-semialdehyde. L-Glutamate 5-semialdehyde + Orthophosphate + NADP+ <=> L-Glutamyl 5-phosphate + NADPH + H+ (R03313, EC 1.2.1.41). Catalysed by glutamate-5-semialdehyde dehydrogenase: CYME_CMQ024C.
Step 3: L-Glutamate 5-semialdehyde <=> (S)-1-Pyrroline-5-carboxylate. L-Glutamate 5-semialdehyde <=> (S)-1-Pyrroline-5-carboxylate + H2O (R03314). Non-enzymatic.
Step 4: (S)-1-Pyrroline-5-carboxylate <=> L-Proline. Reaction R01251 (CYME_CMH137C, CYME_CMI158C), as in step 3 of module M00972.

[Acylglycerol degradation (module M00098, complete in this genome)]
Step 1: Triacylglycerol <=> 1,2-Diacyl-sn-glycerol. Triacylglycerol + H2O <=> 1,2-Diacyl-sn-glycerol + Fatty acid (R02250, EC 3.1.1.3). Catalysed by TAG lipase / steryl ester hydrolase / phospholipase A2 / LPA acyltransferase: CYME_CMJ049C.
Step 2: 1,2-Diacyl-sn-glycerol <=> 1-Acylglycerol. 1,2-Diacyl-sn-glycerol + H2O <=> 1-Acylglycerol + Fatty acid (R02687, EC 3.1.1.3). Catalysed by TAG lipase / steryl ester hydrolase / phospholipase A2 / LPA acyltransferase: CYME_CMJ049C.
Step 3: 1-Acylglycerol <=> Glycerol. 1-Acylglycerol + H2O <=> Glycerol + Fatty acid (R01351, EC 3.1.1.23). Catalysed by acylglycerol lipase: CYME_CMS228C.

[UDP-Glc biosynthesis, Glc => UDP-Glc (module M00549, complete in this genome)]
Step 1: alpha-D-Glucose <=> alpha-D-Glucose 6-phosphate. Reaction R01786 (CYME_CMO276C), as in step 1 of module M00001.
Step 2: alpha-D-Glucose 6-phosphate <=> D-Glucose 1-phosphate. D-Glucose 1-phosphate <=> alpha-D-Glucose 6-phosphate (R00959, EC 5.4.2.2). Catalysed by phosphoglucomutase: CYME_CMJ272C, CYME_CMT285C; phosphoglucomutase / phosphopentomutase: CYME_CMQ067C.
Step 3: D-Glucose 1-phosphate <=> UDP-glucose. UTP + D-Glucose 1-phosphate <=> Diphosphate + UDP-glucose (R00289, EC 2.7.7.9). Catalysed by UTP--glucose-1-phosphate uridylyltransferase: CYME_CMS159C.

[Phosphatidylcholine (PC) biosynthesis, PE => PC (module M00091, complete in this genome)]
Step 1: Phosphatidylethanolamine <=> Phosphatidyl-N-methylethanolamine. S-Adenosyl-L-methionine + Phosphatidylethanolamine <=> S-Adenosyl-L-homocysteine + Phosphatidyl-N-methylethanolamine (R02056, EC 2.1.1.17). Catalysed by phosphatidylethanolamine N-methyltransferase: CYME_CMF090C.
Step 2: Phosphatidyl-N-methylethanolamine <=> Phosphatidyl-N-dimethylethanolamine. S-Adenosyl-L-methionine + Phosphatidyl-N-methylethanolamine <=> S-Adenosyl-L-homocysteine + Phosphatidyl-N-dimethylethanolamine (R03424, EC 2.1.1.71). Catalysed by phosphatidyl-N-methylethanolamine N-methyltransferase: CYME_CMP111C.
Step 3: Phosphatidyl-N-dimethylethanolamine <=> Phosphatidylcholine. S-Adenosyl-L-methionine + Phosphatidyl-N-dimethylethanolamine <=> S-Adenosyl-L-homocysteine + Phosphatidylcholine (R01320, EC 2.1.1.71). Catalysed by phosphatidyl-N-methylethanolamine N-methyltransferase: CYME_CMP111C.

[Arginine biosynthesis, ornithine => arginine (module M00844, complete in this genome)]
Step 1: Carbamoyl phosphate + L-Ornithine <=> L-Citrulline. Carbamoyl phosphate + L-Ornithine <=> Orthophosphate + L-Citrulline (R01398, EC 2.1.3.3). Catalysed by ornithine carbamoyltransferase: CYME_CML214C.
Step 2: L-Citrulline + L-Aspartate <=> N-(L-Arginino)succinate. ATP + L-Citrulline + L-Aspartate <=> AMP + Diphosphate + N-(L-Arginino)succinate (R01954, EC 6.3.4.5). Catalysed by argininosuccinate synthase: CYME_CMT305C.
Step 3: N-(L-Arginino)succinate <=> L-Arginine + Fumarate. N-(L-Arginino)succinate <=> Fumarate + L-Arginine (R01086, EC 4.3.2.1). Catalysed by argininosuccinate lyase: CYME_CMK232C.

[Assimilatory sulfate reduction, plants, sulfate => H2S (module M00987, complete in this genome)]
Step 1: Sulfate <=> Adenylyl sulfate. ATP + Sulfate <=> Diphosphate + Adenylyl sulfate (R00529, EC 2.7.7.4). Catalysed by sulfate adenylyltransferase: CYME_CMT110C; 3'-phosphoadenosine 5'-phosphosulfate synthase: CYME_CMS096C.
Step 2: Adenylyl sulfate <=> Sulfite. AMP + Sulfite + Glutathione disulfide <=> Adenylyl sulfate + 2 Glutathione (R05717, EC 1.8.4.9). Catalysed by adenylyl-sulfate reductase (glutathione): CYME_CMT162C.
Step 3: Sulfite <=> Hydrogen sulfide. Hydrogen sulfide + 6 Oxidized ferredoxin + 3 H2O <=> Sulfite + 6 Reduced ferredoxin + 6 H+ (R00859, EC 1.8.7.1). Catalysed by sulfite reductase (ferredoxin): CYME_CMG021C, CYME_CMJ117C.

[GDP-Man biosynthesis, Fru-6P => GDP-Man (module M01000, complete in this genome)]
Step 1: D-Fructose 6-phosphate <=> D-Mannose 6-phosphate. D-Mannose 6-phosphate <=> D-Fructose 6-phosphate (R00772, EC 5.3.1.8). Catalysed by mannose-6-phosphate isomerase: CYME_CMQ359C.
Step 2: D-Mannose 6-phosphate <=> D-Mannose 1-phosphate (R01818, EC 5.4.2.8). Catalysed by phosphomannomutase: CYME_CMT314C.
Step 3: D-Mannose 1-phosphate <=> GDP-mannose. GTP + D-Mannose 1-phosphate <=> Diphosphate + GDP-mannose (R00885, EC 2.7.7.13). Catalysed by mannose-1-phosphate guanylyltransferase: CYME_CML145C, CYME_CMO003C.

[Cysteine biosynthesis, serine => cysteine (module M00021, complete in this genome)]
Step 1: L-Serine <=> O-Acetyl-L-serine. L-Serine + Acetyl-CoA <=> O-Acetyl-L-serine + CoA (R00586, EC 2.3.1.30). Catalysed by serine O-acetyltransferase: CYME_CMA007C, CYME_CMI299C.
Step 2: O-Acetyl-L-serine + Hydrogen sulfide <=> L-Cysteine. O-Acetyl-L-serine + Hydrogen sulfide <=> L-Cysteine + Acetate (R00897, EC 2.5.1.47). Catalysed by cysteine synthase: CYME_CMH036C, CYME_CMT313C.

[Sphingosine degradation (module M00100, complete in this genome)]
Step 1: Sphingosine <=> Sphingosine 1-phosphate. Sphingosine + ATP <=> Sphingosine 1-phosphate + ADP (R01926, EC 2.7.1.91). Catalysed by sphingosine kinase: CYME_CMT121C.
Step 2: Sphingosine 1-phosphate <=> Ethanolamine phosphate. Sphingosine 1-phosphate <=> Ethanolamine phosphate + Hexadecenal (R06516, EC 4.1.2.27). Catalysed by sphinganine-1-phosphate aldolase: CYME_CMT631C.

[UDP-Gal biosynthesis, Gal => UDP-Gal (module M00554, complete in this genome)]
Step 1: alpha-D-Galactose <=> alpha-D-Galactose 1-phosphate. ATP + alpha-D-Galactose <=> ADP + alpha-D-Galactose 1-phosphate (R01092, EC 2.7.1.6). Catalysed by galactokinase: CYME_CMN198C.
Step 2: alpha-D-Galactose 1-phosphate <=> UDP-alpha-D-galactose. UDP-glucose + alpha-D-Galactose 1-phosphate <=> D-Glucose 1-phosphate + UDP-alpha-D-galactose (R00955, EC 2.7.7.12). Catalysed by UDPglucose--hexose-1-phosphate uridylyltransferase: CYME_CMQ030C.

[CAM (Crassulacean acid metabolism), dark (module M00168, complete in this genome)]
Step 1: Phosphoenolpyruvate + CO2 <=> Oxaloacetate. Orthophosphate + Oxaloacetate <=> H2O + Phosphoenolpyruvate + CO2 (R00345, EC 4.1.1.31). Catalysed by phosphoenolpyruvate carboxylase: CYME_CME095C.
Step 2: Oxaloacetate <=> (S)-Malate. (S)-Malate + NAD+ <=> Oxaloacetate + NADH + H+ (R00342, EC 1.1.1.37). Catalysed by malate dehydrogenase: CYME_CMP193C, CYME_CMT611C.

[Plastoquinone biosynthesis, homogentisate + solanesyl-PP => plastoquinol (module M00933, complete in this genome)]
Step 1: Homogentisate + all-trans-Nonaprenyl diphosphate <=> 2-Methyl-6-solanyl-1,4-benzoquinol. Homogentisate + all-trans-Nonaprenyl diphosphate <=> 2-Methyl-6-solanyl-1,4-benzoquinol + Diphosphate + CO2 (R08782, EC 2.5.1.117). Catalysed by homogentisate solanesyltransferase: CYME_CMS413C.
Step 2: 2-Methyl-6-solanyl-1,4-benzoquinol <=> Plastoquinol-9. S-Adenosyl-L-methionine + 2-Methyl-6-solanyl-1,4-benzoquinol <=> S-Adenosyl-L-homocysteine + Plastoquinol-9 (R10709, EC 2.1.1.295). Catalysed by MPBQ/MSBQ methyltransferase: CYME_CMD011C.

[UDP-GlcA/GalA biosynthesis, UDP-Glc => UDP-GlcA => UDP-GalA (module M00999, complete in this genome)]
Step 1: UDP-glucose <=> UDP-glucuronate. UDP-glucose + H2O + 2 NAD+ <=> UDP-glucuronate + 2 NADH + 2 H+ (R00286, EC 1.1.1.22). Catalysed by UDPglucose 6-dehydrogenase: CYME_CMB031C, CYME_CMT471C.
Step 2: UDP-glucuronate <=> UDP-D-galacturonate (R01385, EC 5.1.3.6). Catalysed by UDP-glucuronate 4-epimerase: CYME_CMR075C.

[UDP-L-Rha biosynthesis, UDP-Glc => UDP-L-Rha (module M01021, complete in this genome)]
Step 1: UDP-glucose <=> UDP-4-dehydro-6-deoxy-D-glucose. Reaction R00293. No gene is listed for this step.
Step 2: UDP-4-dehydro-6-deoxy-D-glucose <=> UDP-4-keto-rhamnose (R08704, EC 1.1.1.-, 5.1.3.-). Catalysed by 3,5-epimerase/4-reductase: CYME_CMJ314C, CYME_CML005C, CYME_CMN004C, CYME_CMQ005C.
Step 3: UDP-4-keto-rhamnose <=> UDP-L-rhamnose. UDP-4-keto-rhamnose + NADPH + H+ <=> UDP-L-rhamnose + NADP+ (R08705, EC 1.1.1.-). Catalysed by 3,5-epimerase/4-reductase: CYME_CMJ314C, CYME_CML005C, CYME_CMN004C, CYME_CMQ005C.

[beta-Oxidation (module M00087, partly present)]
Step 1: Palmitoyl-CoA <=> trans-Hexadec-2-enoyl-CoA. Palmitoyl-CoA + FAD <=> trans-Hexadec-2-enoyl-CoA + FADH2 (R01279, EC 1.3.3.6). Catalysed by acyl-CoA oxidase: CYME_CMK115C.
Step 2: trans-Hexadec-2-enoyl-CoA <=> (S)-3-Hydroxyhexadecanoyl-CoA. (S)-3-Hydroxyhexadecanoyl-CoA <=> trans-Hexadec-2-enoyl-CoA + H2O (R04738, EC 4.2.1.17). Catalysed by enoyl-CoA hydratase/3-hydroxyacyl-CoA dehydrogenase: CYME_CMR380C.
Step 3: (S)-3-Hydroxyhexadecanoyl-CoA <=> 3-Oxopalmitoyl-CoA. (S)-3-Hydroxyhexadecanoyl-CoA + NAD+ <=> 3-Oxopalmitoyl-CoA + NADH + H+ (R04737, EC 1.1.1.211, 1.1.1.35). Catalysed by enoyl-CoA hydratase/3-hydroxyacyl-CoA dehydrogenase: CYME_CMR380C.
Step 4: 3-Oxopalmitoyl-CoA <=> Tetradecanoyl-CoA + Acetyl-CoA. Reaction R03991. No gene is listed for this step.
Step 5: Tetradecanoyl-CoA <=> trans-Tetradec-2-enoyl-CoA. Tetradecanoyl-CoA + FAD <=> trans-Tetradec-2-enoyl-CoA + FADH2 (R03990, EC 1.3.3.6). Catalysed by acyl-CoA oxidase: CYME_CMK115C.
Step 6: trans-Tetradec-2-enoyl-CoA <=> (S)-3-Hydroxytetradecanoyl-CoA. (S)-3-Hydroxytetradecanoyl-CoA <=> trans-Tetradec-2-enoyl-CoA + H2O (R04740, EC 4.2.1.17). Catalysed by enoyl-CoA hydratase/3-hydroxyacyl-CoA dehydrogenase: CYME_CMR380C.
Step 7: (S)-3-Hydroxytetradecanoyl-CoA <=> 3-Oxotetradecanoyl-CoA. (S)-3-Hydroxytetradecanoyl-CoA + NAD+ <=> 3-Oxotetradecanoyl-CoA + NADH (R04739, EC 1.1.1.211, 1.1.1.35). Catalysed by enoyl-CoA hydratase/3-hydroxyacyl-CoA dehydrogenase: CYME_CMR380C.
Step 8: 3-Oxotetradecanoyl-CoA <=> Lauroyl-CoA + Acetyl-CoA. Reaction R03858. No gene is listed for this step.
Step 9: Lauroyl-CoA <=> 2-trans-Dodecenoyl-CoA. Lauroyl-CoA + FAD <=> 2-trans-Dodecenoyl-CoA + FADH2 (R03857, EC 1.3.3.6). Catalysed by acyl-CoA oxidase: CYME_CMK115C.
Step 10: 2-trans-Dodecenoyl-CoA <=> (S)-3-Hydroxydodecanoyl-CoA. (S)-3-Hydroxydodecanoyl-CoA <=> 2-trans-Dodecenoyl-CoA + H2O (R04170, EC 4.2.1.17). Catalysed by enoyl-CoA hydratase/3-hydroxyacyl-CoA dehydrogenase: CYME_CMR380C.
Step 11: (S)-3-Hydroxydodecanoyl-CoA <=> 3-Oxododecanoyl-CoA. (S)-3-Hydroxydodecanoyl-CoA + NAD+ <=> 3-Oxododecanoyl-CoA + NADH + H+ (R04741, EC 1.1.1.211, 1.1.1.35). Catalysed by enoyl-CoA hydratase/3-hydroxyacyl-CoA dehydrogenase: CYME_CMR380C.
Step 12: 3-Oxododecanoyl-CoA <=> Decanoyl-CoA + Acetyl-CoA. Reaction R04742. No gene is listed for this step.
Step 13: Decanoyl-CoA <=> trans-Dec-2-enoyl-CoA. Decanoyl-CoA + FAD <=> trans-Dec-2-enoyl-CoA + FADH2 (R04754, EC 1.3.3.6). Catalysed by acyl-CoA oxidase: CYME_CMK115C.
